One subsystem of Carnobacterium_maltaromaticum_S42_bc37__testmultiplegenomes.RAST.fbamodel (TheMEMOLab/SalmonMicrobialGenomeAtlas_SMGA), a genome-scale metabolic model of Carnobacterium maltaromaticum: 7 reactions and 8 genes.
The model file names no subsystems; reactions are grouped by the subsystem or pathway that their identifiers have in BiGG, VMH, KEGG or MetaCyc, so a group may be only a fragment of its pathway.

1. Hydrogen Coenzyme F420 oxidoreductase, EC 1.12.98.1
   Coenzyme F420 + H2 ⇌ Reduced coenzyme F420  (cytosol_0)
   Genes: Carnobacterium_maltaromaticum_S42_bc37__testmultiplegenomes.RAST.CDS.451 or Carnobacterium_maltaromaticum_S42_bc37__testmultiplegenomes.RAST.CDS.450

2. ATP:D-fructose-6-phosphate 1-phosphotransferase, EC 2.7.1.11
   ATP + D-fructose-6-phosphate → ADP + H+ + D-fructose-1,6-bisphosphate  (cytosol_0)
   Genes: Carnobacterium_maltaromaticum_S42_bc37__testmultiplegenomes.RAST.CDS.1783 or Carnobacterium_maltaromaticum_S42_bc37__testmultiplegenomes.RAST.CDS.1782

3. D-Fructose-1,6-bisphosphate 1-phosphohydrolase, EC 3.1.3.11
   H2O + D-fructose-1,6-bisphosphate → Phosphate + D-fructose-6-phosphate  (cytosol_0)
   Genes: Carnobacterium_maltaromaticum_S42_bc37__testmultiplegenomes.RAST.CDS.1066

4. D fructose 1 6 bisphosphate D glyceraldehyde 3 phosphate lyase glycerone phosphate forming, EC 4.1.2.13
   D-fructose-1,6-bisphosphate ⇌ Glycerone-phosphate + Glyceraldehyde3-phosphate  (cytosol_0)
   Genes: Carnobacterium_maltaromaticum_S42_bc37__testmultiplegenomes.RAST.CDS.214

5. S-(hydroxymethyl)glutathione dehydrogenase, EC 1.-.-.-, 1.1.1.284
   NAD + S-(Hydroxymethyl)glutathione ⇌ NADH + H+ + S-Formylglutathione  (cytosol_0)
   Genes: Carnobacterium_maltaromaticum_S42_bc37__testmultiplegenomes.RAST.CDS.453

6. S-Formylglutathione hydrolase, EC 3.1.2.12
   H2O + S-Formylglutathione ⇌ GSH + Formate + H+  (cytosol_0)
   Genes: Carnobacterium_maltaromaticum_S42_bc37__testmultiplegenomes.RAST.CDS.454

7. S-(hydroxymethyl)glutathione synthase, EC 4.4.1.22
   GSH + Formaldehyde ⇌ S-(Hydroxymethyl)glutathione  (cytosol_0)
   Genes: unknown gene

Subsystem: Methane metabolism